Transport, solvent extrusion in an organism or community that the file does not name
Subsystem of GCF_001421965 (apachecolab/GEM-Generation-Pipeline), a genome-scale metabolic model of an organism or community that the file does not name. It holds 16 reactions and 9 genes.
The model file names no subsystems; reactions are grouped by the subsystem or pathway that their identifiers have in BiGG, VMH, KEGG or MetaCyc, so a group may be only a fragment of its pathway.

reaction | equation | compartment | EC | gene rule | PMID
Ampicilin  transport out via proton antiport TtgABC system  cytoplasmexternal | Ampicillin [cytosol] + H+ [periplasm] -> Ampicillin [extracellular space] + H+ [cytosol] | several | - | (WP_056001485.1 and WP_200910899.1) or (WP_055996257.1 and WP_056003486.1 and WP_082449382.1) | -
Ampicilin  transport out via proton antiport TtgABC system  periplasmexternal | Ampicillin [periplasm] + H+ [periplasm] -> Ampicillin [extracellular space] + H+ [cytosol] | several | - | (WP_056001485.1 and WP_200910899.1) or (WP_055996257.1 and WP_056003486.1 and WP_082449382.1) | -
Chloramphenicol extrusion | Chloramphenicol [cytosol] + H+ [periplasm] -> Chloramphenicol [extracellular space] + H+ [cytosol] | several | - | (WP_056001485.1 and WP_200910899.1) or (WP_055996257.1 and WP_056003486.1 and WP_082449382.1) | -
Formaldehyde extrusion pump | Formaldehyde [cytosol] + H+ [periplasm] -> Formaldehyde [extracellular space] + H+ [cytosol] | several | - | WP_055998075.1 and WP_056001123.1 | -
Formaldehyde extrusion  pp | Formaldehyde [cytosol] + H+ [periplasm] -> Formaldehyde [periplasm] + H+ [cytosol] | several | - | WP_235531956.1 | -
Indole transport out via proton antiport  cytosolexternal | H+ [periplasm] + Indole [cytosol] -> H+ [cytosol] + Indole [extracellular space] | several | - | (WP_056001485.1 and WP_200910899.1) or (WP_055996257.1 and WP_056003486.1 and WP_082449382.1) | -
Indole transport out via proton antiport  periplasmexternal | H+ [periplasm] + Indole [periplasm] -> H+ [cytosol] + Indole [extracellular space] | several | - | (WP_056001485.1 and WP_200910899.1) or (WP_055996257.1 and WP_056003486.1 and WP_082449382.1) | -
M xylene  transport out via proton antiport  cytosolexternal | H+ [periplasm] + M-Xylene [cytosol] -> H+ [cytosol] + M-Xylene [extracellular space] | several | - | (WP_056001485.1 and WP_200910899.1) or (WP_055996257.1 and WP_056003486.1 and WP_082449382.1) | -
M xylene transport out via proton antiport  periplasmexternal | H+ [periplasm] + M-Xylene [periplasm] -> H+ [cytosol] + M-Xylene [extracellular space] | several | - | (WP_056001485.1 and WP_200910899.1) or (WP_055996257.1 and WP_056003486.1 and WP_082449382.1) | -
P xylene  transport out via proton antiport  cytosolexternal | H+ [periplasm] + P-methyltoluene [cytosol] -> H+ [cytosol] + P-methyltoluene [extracellular space] | several | - | (WP_056001485.1 and WP_200910899.1) or (WP_055996257.1 and WP_056003486.1 and WP_082449382.1) | -
P xylene transport out via proton antiport  periplasmexternal | H+ [periplasm] + P-methyltoluene [periplasm] -> H+ [cytosol] + P-methyltoluene [extracellular space] | several | - | (WP_056001485.1 and WP_200910899.1) or (WP_055996257.1 and WP_056003486.1 and WP_082449382.1) | -
Toluene  transport out via proton antiport  cytosolexternal | H+ [periplasm] + Toluene [cytosol] -> H+ [cytosol] + Toluene [extracellular space] | several | - | (WP_056001485.1 and WP_200910899.1) or (WP_055996257.1 and WP_056003486.1 and WP_082449382.1) | -
Toluene  transport out via proton antiport  cytosolperiplasm | H+ [periplasm] + Toluene [cytosol] -> H+ [cytosol] + Toluene [periplasm] | several | - | WP_082449784.1 | -
Toluene transport out via proton antiport  periplasmexternal | H+ [periplasm] + Toluene [periplasm] -> H+ [cytosol] + Toluene [extracellular space] | several | - | (WP_056001485.1 and WP_200910899.1) or (WP_055996257.1 and WP_056003486.1 and WP_082449382.1) | -
Tetracycline transport via TtgABC  system | H+ [periplasm] + Tetracycline [cytosol] -> H+ [cytosol] + Tetracycline [extracellular space] | several | - | (WP_056001485.1 and WP_200910899.1) or (WP_055996257.1 and WP_056003486.1 and WP_082449382.1) | -
Tetracycline Efflux  MSF | H+ [periplasm] + Tetracycline [cytosol] -> H+ [cytosol] + Tetracycline [periplasm] | several | - | WP_082449784.1 | -

Genes: WP_056001485.1, WP_200910899.1, WP_055996257.1, WP_056003486.1, WP_082449382.1, WP_055998075.1, WP_056001123.1, WP_235531956.1, WP_082449784.1